One subsystem of AGORA2 Comamonas testosteroni ATCC 11996, a genome-scale metabolic model of Comamonas testosteroni ATCC 11996, version 2.01: 17 reactions and 18 genes.

1. ATP phosphoribosyltransferase, EC 2.4.2.17
   ATP + 5-Phospho-alpha-D-ribose 1-diphosphate => Diphosphate + 1-(5-Phosphoribosyl)-ATP  (cytosol)
   Genes: CTATCC11996_RS05925 or (CTATCC11996_RS14745 and unknown gene)
   MetaNetX MNXR68424

2. phosphoribosyl-ATP pyrophosphatase, EC 3.6.1.31
   Water + 1-(5-Phosphoribosyl)-ATP => proton + Diphosphate + 1-(5-Phosphoribosyl)-AMP  (cytosol)
   Genes: CTATCC11996_RS05820 and CTATCC11996_RS05815
   MetaNetX MNXR4426

3. phosphoribosyl-AMP cyclohydrolase, EC 3.5.4.19
   Water + 1-(5-Phosphoribosyl)-AMP => 1-(5-Phosphoribosyl)-5-[(5-phosphoribosylamino)methylideneamino]imidazole-4-carboxamide  (cytosol)
   Genes: CTATCC11996_RS05820 and CTATCC11996_RS05815
   MetaNetX MNXR4424

4. 1-(5-phosphoribosyl)-5-[(5-phosphoribosylamino)methylideneamino)imidazole-4-carboxamide isomerase, EC 5.3.1.16
   1-(5-Phosphoribosyl)-5-[(5-phosphoribosylamino)methylideneamino]imidazole-4-carboxamide <=> 5-[(5-phospho-1-deoxyribulos-1-ylamino)methylideneamino]-1-(5-phosphoribosyl)imidazole-4-carboxamide  (cytosol)
   Genes: CTATCC11996_RS05870
   MetaNetX MNXR4439

5. Imidazole-glycerol-3-phosphate synthase, EC 2.4.2.-
   L-glutamine + 5-[(5-phospho-1-deoxyribulos-1-ylamino)methylideneamino]-1-(5-phosphoribosyl)imidazole-4-carboxamide => 5-Amino-1-(5-Phospho-D-ribosyl)imidazole-4-carboxamide + D-erythro-1-(Imidazol-4-yl)glycerol 3-phosphate + L-glutamate + proton  (cytosol)
   Genes: CTATCC11996_RS05825 and CTATCC11996_RS05875
   MetaNetX MNXR31741

6. imidazoleglycerol-phosphate dehydratase, EC 4.2.1.19
   D-erythro-1-(Imidazol-4-yl)glycerol 3-phosphate => Water + 3-(Imidazol-4-yl)-2-oxopropyl phosphate  (cytosol)
   Genes: CTATCC11996_RS05880
   MetaNetX MNXR3090

7. Histidinol-phosphate aminotransferase (EC 2.6.1.9)
   2-Oxoglutarate + L-Histidinol phosphate <=> L-glutamate + 3-(Imidazol-4-yl)-2-oxopropyl phosphate  (cytosol)
   Genes: CTATCC11996_RS05885 and unknown gene
   MetaNetX MNXR31722

8. Nforglu[c] amidohydrolase, EC 3.5.1.68
   Water + N-Formyl-L-glutamate <=> Formate + L-glutamate  (cytosol)
   Genes: CTATCC11996_RS00425
   MetaNetX MNXR31971

9. histidinol-phosphatase, EC 3.1.3.15
   Water + L-Histidinol phosphate => L-Histidinol + hydrogenphosphate  (cytosol)
   Genes: CTATCC11996_RS04150
   MetaNetX MNXR2969

10. L-histidinol:NAD+ oxidoreductase
   L-Histidinol + Nicotinamide adenine dinucleotide <=> proton + L-Histidinal + Nicotinamide adenine dinucleotide - reduced  (cytosol)
   Genes: CTATCC11996_RS05915
   MetaNetX MNXR58251

11. L-histidinal:NAD+ oxidoreductase
   Water + L-Histidinal + Nicotinamide adenine dinucleotide => 2 proton + L-histidine + Nicotinamide adenine dinucleotide - reduced  (cytosol)
   Genes: CTATCC11996_RS05915
   MetaNetX MNXR59227

12. Histidase, EC 4.3.1.3
   L-histidine => Ammonium + Urocanate  (cytosol)
   Genes: CTATCC11996_RS00470
   MetaNetX MNXR83116

13. Urocanase, EC 4.2.1.49
   Water + Urocanate => 4-Imidazolone-5-propanoate  (cytosol)
   Genes: CTATCC11996_RS00455
   KEGG R02914; MetaNetX MNXR105150

14. Imidazolonepropionase, EC 3.5.2.7
   4-Imidazolone-5-propanoate + Water => N-Formimidoyl-L-glutamate + proton  (cytosol)
   Genes: CTATCC11996_RS00445
   Rhea 23663; KEGG R02288; MetaNetX MNXR100896

15. formimidoylglutamase, EC 3.5.3.8
   N-Formimidoyl-L-glutamate + Water + proton => Formamide + L-glutamate  (cytosol)
   MetaNetX MNXR33152

16. N-Formimino-L-glutamate iminohydrolase, EC 3.5.3.8
   N-Formimidoyl-L-glutamate + Water + proton <=> N-Formyl-L-glutamate + Ammonium  (cytosol)
   Genes: CTATCC11996_RS00430
   MetaNetX MNXR93753

17. Imidazole Acetaldeyde Dehydrogenase, EC 1.2.1.3
   Water + imidazole-4-acetaldehyde + Nicotinamide adenine dinucleotide => 2 proton + imidazol-4-ylacetate + Nicotinamide adenine dinucleotide - reduced  (cytosol)
   Genes: CTATCC11996_RS02170 or CTATCC11996_RS00300
   Rhea 31062; KEGG R04065; MetaNetX MNXR95745

Genes: CTATCC11996_RS05925, CTATCC11996_RS14745, CTATCC11996_RS00470, CTATCC11996_RS05915, CTATCC11996_RS04150, CTATCC11996_RS05885, CTATCC11996_RS05825, CTATCC11996_RS05875, CTATCC11996_RS05880, CTATCC11996_RS02170, CTATCC11996_RS00300, CTATCC11996_RS00445, CTATCC11996_RS00430, CTATCC11996_RS00425, CTATCC11996_RS05820, CTATCC11996_RS05815, CTATCC11996_RS05870, CTATCC11996_RS00455

Subsystem: Histidine metabolism